A KEGG organism pathway
Organism: Mesomycoplasma hyorhinis DBS 1050 (Prokaryotes > Bacteria > Mycoplasmatota > Mesomycoplasma)
The steps and any description are KEGG's general ones. This genome's genes are matched to them by orthology.

## Reaction sequence 1
(1) alpha-D-Glucose => alpha-D-Glucose 6-phosphate. ATP + alpha-D-Glucose <=> ADP + alpha-D-Glucose 6-phosphate (R01786, EC 2.7.1.2). Catalysed by glucokinase: Q453_0186.
(2) alpha-D-Glucose 6-phosphate <=> D-Fructose 6-phosphate (R13199, EC 5.3.1.9). Catalysed by glucose-6-phosphate isomerase: pgi (Q453_0686), Q453_0687.
(3) D-Fructose 6-phosphate => D-Fructose 1,6-bisphosphate. ATP + D-Fructose 6-phosphate <=> ADP + D-Fructose 1,6-bisphosphate (R00756, EC 2.7.1.11). Catalysed by 6-phosphofructokinase 1: pfkA (Q453_0625).
(4) D-Fructose 1,6-bisphosphate <=> Glycerone phosphate + D-Glyceraldehyde 3-phosphate (R01068, EC 4.1.2.13). Catalysed by fructose-bisphosphate aldolase, class II: fba (Q453_0104).
(5) Glycerone phosphate <=> D-Glyceraldehyde 3-phosphate. D-Glyceraldehyde 3-phosphate <=> Glycerone phosphate (R01015, EC 5.3.1.1). Catalysed by triosephosphate isomerase (TIM): tpiA (Q453_0177).
(6) D-Glyceraldehyde 3-phosphate <=> 3-Phospho-D-glyceroyl phosphate. D-Glyceraldehyde 3-phosphate + Orthophosphate + NAD+ <=> 3-Phospho-D-glyceroyl phosphate + NADH + H+ (R01061, EC 1.2.1.12). Catalysed by glyceraldehyde 3-phosphate dehydrogenase (phosphorylating): gap (Q453_0721).
(7) 3-Phospho-D-glyceroyl phosphate <=> 3-Phospho-D-glycerate. ATP + 3-Phospho-D-glycerate <=> ADP + 3-Phospho-D-glyceroyl phosphate (R01512, EC 2.7.2.3). Catalysed by phosphoglycerate kinase: pgk (Q453_0490).
(8) 3-Phospho-D-glycerate <=> 2-Phospho-D-glycerate. 2-Phospho-D-glycerate <=> 3-Phospho-D-glycerate (R01518, EC 5.4.2.12). Catalysed by 2,3-bisphosphoglycerate-independent phosphoglycerate mutase: gpmI (Q453_0695).
(9) 2-Phospho-D-glycerate <=> Phosphoenolpyruvate. 2-Phospho-D-glycerate <=> Phosphoenolpyruvate + H2O (R00658, EC 4.2.1.11). Catalysed by enolase 1/2/3: eno (Q453_0533).
(10) Phosphoenolpyruvate => Pyruvate. ATP + Pyruvate <=> ADP + Phosphoenolpyruvate (R00200, EC 2.7.1.40). Catalysed by pyruvate kinase: pyk (Q453_0575).

## Reaction sequence 2
(1) Pyruvate + Thiamin diphosphate => 2-(alpha-Hydroxyethyl)thiamine diphosphate. Pyruvate + Thiamin diphosphate <=> 2-(alpha-Hydroxyethyl)thiamine diphosphate + CO2 (R00014, EC 1.2.4.1). Catalysed by pyruvate dehydrogenase E1 component subunit alpha: pdhA (Q453_0587); pyruvate dehydrogenase E1 component subunit beta: pdhB (Q453_0586).
(2) 2-(alpha-Hydroxyethyl)thiamine diphosphate + Enzyme N6-(lipoyl)lysine <=> [Dihydrolipoyllysine-residue acetyltransferase] S-acetyldihydrolipoyllysine + Thiamin diphosphate (R03270, EC 1.2.4.1). Catalysed by pyruvate dehydrogenase E1 component subunit alpha: pdhA; pyruvate dehydrogenase E1 component subunit beta: pdhB.
(3) [Dihydrolipoyllysine-residue acetyltransferase] S-acetyldihydrolipoyllysine <=> Acetyl-CoA + Enzyme N6-(dihydrolipoyl)lysine. Acetyl-CoA + Enzyme N6-(dihydrolipoyl)lysine <=> CoA + [Dihydrolipoyllysine-residue acetyltransferase] S-acetyldihydrolipoyllysine (R02569, EC 2.3.1.12). Catalysed by pyruvate dehydrogenase E2 component (dihydrolipoyllysine-residue acetyltransferase): pdhC (Q453_0585).
  Alternative to steps 1-3: Pyruvate => Acetyl-CoA. Pyruvate + CoA + NAD+ <=> Acetyl-CoA + CO2 + NADH + H+ (R00209, EC 1.2.1.104). Catalysed by pyruvate dehydrogenase E1 component subunit alpha: pdhA; pyruvate dehydrogenase E1 component subunit beta: pdhB; dihydrolipoyl dehydrogenase: Q453_0009, lpdA (Q453_0584); pyruvate dehydrogenase E2 component (dihydrolipoyllysine-residue acetyltransferase): pdhC.
(4) Enzyme N6-(dihydrolipoyl)lysine <=> Enzyme N6-(lipoyl)lysine. Enzyme N6-(dihydrolipoyl)lysine + NAD+ <=> Enzyme N6-(lipoyl)lysine + NADH + H+ (R07618, EC 1.8.1.4). Catalysed by dihydrolipoyl dehydrogenase: Q453_0009, lpdA.

## Further reactions
  beta-D-Glucose => beta-D-Glucose 6-phosphate. ATP + beta-D-Glucose <=> ADP + beta-D-Glucose 6-phosphate (R01600, EC 2.7.1.2). Catalysed by glucokinase: Q453_0186.
  alpha-D-Glucose 6-phosphate <=> beta-D-Glucose 6-phosphate (R02739, EC 5.3.1.9). Catalysed by glucose-6-phosphate isomerase: pgi, Q453_0687.
  alpha-D-Glucose 6-phosphate <=> beta-D-Fructose 6-phosphate (R02740, EC 5.3.1.9). Catalysed by glucose-6-phosphate isomerase: pgi, Q453_0687.

This pathway is Glycolysis / Gluconeogenesis - Mesomycoplasma hyorhinis DBS 1050.
KEGG pathway mhv00010
Class: Metabolism > Carbohydrate metabolism

## Modules complete in this genome
  Glycolysis, core module involving three-carbon compounds (M00002)
  Glycolysis (Embden-Meyerhof pathway), glucose => pyruvate (M00001)
  Pyruvate oxidation, pyruvate => acetyl-CoA (M00307)
